One subsystem of GCA_002959915.1 (dienerlab/2026_strain_course), a genome-scale metabolic model of an organism or community that the file does not name: 3 reactions and 2 genes.

reaction | equation | compartment | EC | gene rule | PMID
2-methyl-4-amino-5-hydroxymethylpyrimidine-diphosphate:4-methyl-5-(2-phosphoethyl)-thiazole 2-methyl-4-aminopyridine-5-methenyltransferase | 4-Methyl-5--2-phosphoethyl-thiazole + 4-Amino-2-methyl-5-diphosphomethylpyrimidine => PPi + Thiamine phosphate | cytosol | 2.5.1.3 | PPDE01000001_1_82 | -
ATP:thiamin-phosphate phosphotransferase | H+ + ATP + Thiamine phosphate => TPP + ADP | cytosol | 2.7.4.16 | PPDE01000008_1_438 | -
thiamine-phosphate diphosphorylase | H+ + 4-Amino-2-methyl-5-diphosphomethylpyrimidine + 2-(2-Carboxy-4-methylthiazol-5-yl)ethyl phosphate => PPi + CO2 + Thiamine phosphate | cytosol | 2.5.1.3 | PPDE01000001_1_82 | -

Subsystem: thiamine diphosphate biosynthesis I (E. coli)